One subsystem of blankName (saracardoso/Metabolic_Models), a genome-scale metabolic model of Homo sapiens: 61 reactions and 39 genes.

reaction | equation | compartment | EC | gene rule | PMID
MAR01305 | arachidonate + 2 O2 => prostaglandin G2 | endoplasmic reticulum | 1.14.99.1 | PTGS2 or PTGS1 | 4521806, 4776443 Closed in the default model.
MAR01307 | 2 H+ + prostaglandin G2 => H2O + prostaglandin H2 | endoplasmic reticulum | 1.14.99.1 | PTGS2 or PTGS1 | 4514999 Closed in the default model.
MAR01308 | prostaglandin H2 => prostaglandin I2 | endoplasmic reticulum | 5.3.99.4 | PTGIS | 15115769 Closed in the default model.
MAR01313 | prostaglandin H2 => thromboxane A2 | endoplasmic reticulum | 5.3.99.5 | TBXAS1 | 7925341, 11465543
MAR01315 | H2O + thromboxane A2 => thromboxane B2 | endoplasmic reticulum | - | - | - Closed in the default model.
MAR01310 | 6-oxo-prostaglandin F1alpha => H2O + prostaglandin I2 | endoplasmic reticulum | - | - | 10534257 Closed in the default model.
NAD Dependent 11-Hydroxythromboxane B2 Dehydrogenase | 11-dehydro-thromboxane B2 + H+ + NADH <=> NAD+ + thromboxane B2 | cytosol | - | - | -
MAR01319 | 6-oxo-prostaglandin E1 + H+ + NADH <=> 6-oxo-prostaglandin F1alpha + NAD+ | cytosol | - | - | -
MAR01318 | 6-oxo-prostaglandin F1alpha => H2O + prostaglandin I2 | cytosol | - | - | - Closed in the default model.
MAR01320 | 6-oxo-prostaglandin F1alpha + 2 H+ + 2 NADH <=> H2O + 2 NAD+ + prostaglandin F1alpha | cytosol | - | - | -
MAR01321 | H2O + prostaglandin A2 => prostaglandin E2 | cytosol | 4.2.1.- | RPP14 or SCARF2 | 10200320, 234423 Closed in the default model.
MAR01324 | H2O + prostaglandin B2 <=> prostaglandin E2 | cytosol | - | - | 11447235
MAR01341 | H2O + prostaglandin-PGE2-glyceryl ester <=> glycerol + H+ + prostaglandin E2 | cytosol | 3.1.-.- | - | 11447235
MAR01342 | H2O + prostaglandin-PGE2-1-glyceryl ester <=> glycerol + H+ + prostaglandin E2 | cytosol | 3.1.-.- | - | 11447235
MAR01343 | H2O + prostaglandin-PGE2-3-glyceryl ester <=> glycerol + H+ + prostaglandin E2 | cytosol | 3.1.-.- | - | 11447235
MAR01347 | 2-arachidonoylglycerol + H2O <=> arachidonate + glycerol + H+ | cytosol | 3.5.1.99 | FAAH | 12023533, 11585048
MAR01346 | arachidonate + ethanolamine => anandamide + H2O | cytosol | 3.5.1.99 | FAAH | 11585048, 12023533, 12060782, 11585048
MAR01364 | arachidonate + O2- => 12-peroxy-(5Z,8Z,10E,14Z)-eicosatetraenoate + H+ | cytosol | - | - | 2123555 Closed in the default model.
MAR01365 | 12-peroxy-(5Z,8Z,10E,14Z)-eicosatetraenoate + ascorbate + O2 => 11,15-cyclo-12,14-cycloperoxy-8-hydroperoxy-(5Z,9E)-eicosadienoate + monodehydroascorbate | cytosol | - | - | 2123555
MAR01366 | 11,15-cyclo-12,14-cycloperoxy-8-hydroperoxy-(5Z,9E)-eicosadienoate + 4 H+ <=> 11,15-cyclo-8,12,14-trihydroxy-(5Z,9E)-eicosadienoic acid + H2O | cytosol | - | - | 2123555
MAR01322 | prostaglandin A2 => prostaglandin C2 | cytosol | 5.3.-.- | - | 234423 Closed in the default model.
MAR01323 | prostaglandin B2 => prostaglandin C2 | cytosol | 5.3.3.9 | - | 234423 Closed in the default model.
MAR01328 | 15-keto-prostaglandin F2alpha + H+ + NADH <=> NAD+ + prostaglandin F2alpha | cytosol | - | - | -
MAR01325 | NAD+ + prostaglandin F2alpha => H+ + NADH + prostaglandin H2 | cytosol | 1.1.1.188 | AKR1C3 | -
MAR01312 | prostaglandin H2 => prostaglandin E2 | cytosol | 5.3.99.3 | PTGES3 or PTGES2 or PTGES | 10922363 Closed in the default model.
MAR01330 | prostaglandin H2 => prostaglandin D2 | cytosol | 5.3.99.2 | PTGDS or HPGDS | - Closed in the default model.
MAR01329 | H+ + NADPH + prostaglandin D2 <=> NADP+ + prostaglandin F2alpha | cytosol | 1.1.1.188 | AKR1C3 | -
MAR01326 | NADP+ + prostaglandin F2alpha => H+ + NADPH + prostaglandin H2 | cytosol | 1.1.1.188 | AKR1C3 | 12543809, 7948008
MAR01339 | 12(S)-HHT + H+ + malonic-dialdehyde <=> prostaglandin H2 | cytosol | 5.3.99.5 | TBXAS1 | 6812567, 6440597, 11097184, 6440597
MAR01327 | NADP+ + prostaglandin F2alpha => H+ + NADPH + prostaglandin E2 | cytosol | 1.1.1.184, 1.1.1.189 | DHRS4 or CBR1 or CBR3 or AKR1C3 | - Closed in the default model.
MAR01332 | H2O + prostaglandin J2 <=> prostaglandin D2 | cytosol | - | - | 9755286, 10200320, 10200320, 11786541, 8521498, 8521498, 11786541
MAR01334 | 15-deoxy-PGD2 + H2O <=> prostaglandin D2 | cytosol | - | - | 8521498, 11786541
MAR01336 | 15-dehydro-prostaglandin D2 + H+ + NADPH <=> NADP+ + prostaglandin D2 | cytosol | - | - | -
MAR01338 | 15-deoxy-delta-12,14-PGD2 + H2O <=> prostaglandin D2 | cytosol | - | - | -
MAR01383 | 9-deoxy-delta12-PGD2 + H2O <=> 2 H+ + prostaglandin D2 | cytosol | - | - | 9755286
MAR01333 | H2O + prostaglandin J2 <=> prostaglandin D2 | endoplasmic reticulum | - | - | 9755286, 10200320, 10200320, 11786541, 8521498, 8521498, 11786541
MAR01335 | delta-12-prostaglandin J2 + H2O => prostaglandin D2 | endoplasmic reticulum | - | - | 9755286 Closed in the default model.
MAR01337 | 13,14-dihydro-15-keto-PGD2 <=> 15-dehydro-prostaglandin D2 + 2 H+ | cytosol | - | - | -
MAR01344 | 15-oxo-prostaglandin E2-glyceryl ester + H+ + NADPH <=> NADP+ + prostaglandin-PGE2-glyceryl ester | cytosol | 1.1.1.141 | HPGD | -
MAR01345 | H2O + prostaglandin-PGB2-glyceryl ester <=> prostaglandin-PGE2-glyceryl ester | cytosol | - | - | 11447235
MAR01350 | 2-arachidonoylglycerol + O2 => 12-hydroperoxyeicosatetraenoate-glyceryl-ester | cytosol | 1.14.99.1 | PTGS2 or PTGS1 | 12244105
MAR01370 | GSH + prostaglandin A2 <=> S-(PGA2)-glutathione | cytosol | 2.5.1.18 | MGST1 or GSTO2 or GSTP1 or MGST2 or GSTT2 or GSTZ1 or GSTT2B or GSTM1 or GSTM5 or GSTM3 or MGST3 or PTGES or GSTO1 or HPGDS or GSTM4 or GSTA4 or GSTA3 or GSTA5 or GSTK1 or GSTM2 or GSTA1 or GSTA2 | 9755286
MAR01374 | 15-deoxy-delta-12,14-PGJ2 + H2O <=> delta-12-prostaglandin J2 | cytosol | - | - | -
MAR01373 | delta-12-prostaglandin J2 <=> prostaglandin J2 | cytosol | - | - | -
MAR01367 | GSH + prostaglandin J2 <=> S-(PGJ2)-glutathione | cytosol | 1.1.1.188, 2.5.1.18 | MGST1 or GSTO2 or GSTP1 or MGST2 or GSTT2 or GSTZ1 or GSTT2B or GSTM1 or GSTM5 or GSTM3 or MGST3 or PTGES or GSTO1 or HPGDS or GSTM4 or GSTA4 or GSTA3 or GSTA5 or AKR1C3 or GSTK1 or GSTM2 or GSTA1 or GSTA2 | 9755286, 9755286
MAR01375 | 15-deoxy-prostaglandin J2 + H2O <=> prostaglandin J2 | cytosol | - | - | 10200320, 8521498, 11786541
MAR01379 | delta-12-prostaglandin J2 + GSH <=> S-(9-deoxy-delta9,12-PGD2)-glutathione | cytosol | 2.5.1.18 | MGST1 or GSTO2 or GSTP1 or MGST2 or GSTT2 or GSTZ1 or GSTT2B or GSTM1 or GSTM5 or GSTM3 or MGST3 or PTGES or GSTO1 or HPGDS or GSTM4 or GSTA4 or GSTA3 or GSTA5 or GSTK1 or GSTM2 or GSTA1 or GSTA2 | 9755286
MAR01382 | H+ + NADPH + S-(9-deoxy-delta9,12-PGD2)-glutathione <=> NADP+ + S-(11-OH-9-deoxy-delta9,12-PGD2)-glutathione | cytosol | 1.1.1.188 | AKR1C3 | 9755286
MAR01376 | 15-deoxy-prostaglandin J2 + H2O => delta-12-prostaglandin J2 | cytosol | - | - | 11786541, 8521498, 11786541, 8521498 Closed in the default model.
MAR01384 | 9-deoxy-delta12-PGD2 + GSH <=> S-(9-deoxy-delta12-PGD2)-glutathione | cytosol | 2.5.1.18 | MGST1 or GSTO2 or GSTP1 or MGST2 or GSTT2 or GSTZ1 or GSTT2B or GSTM1 or GSTM5 or GSTM3 or MGST3 or PTGES or GSTO1 or HPGDS or GSTM4 or GSTA4 or GSTA3 or GSTA5 or GSTK1 or GSTM2 or GSTA1 or GSTA2 | 9755286
MAR01387 | H+ + NADPH + S-(9-deoxy-delta12-PGD2)-glutathione <=> NADP+ + S-(11-hydroxy-9-deoxy-delta12-PGD2)-glutathione | cytosol | 1.1.1.188 | AKR1C3 | 9755286
MAR01388 | dihomo-gamma-linolenate + O2 => 15-HpETrE | cytosol | 1.13.11.33 | ALOX15 or ALOX15B | - Closed in the default model.
MAR01389 | 15(S)-HETrE + H2O => 15-HpETrE + 2 H+ | cytosol | - | - | 10617998, 1329675 Closed in the default model.
MAR01390 | dihomo-gamma-linolenate + 2 O2 => prostaglandin G1 | cytosol | 1.14.99.1 | PTGS2 or PTGS1 | 9115911, 9732298 Closed in the default model.
MAR01391 | dihomo-gamma-linolenate + 2 O2 => prostaglandin G1 | endoplasmic reticulum | 1.14.99.1 | PTGS2 or PTGS1 | 9115911, 9732298
MAR01393 | 2 H+ + prostaglandin G1 <=> H2O + prostaglandin H1 | endoplasmic reticulum | 1.14.99.1 | PTGS2 or PTGS1 | -
MAR01395 | H2O + prostaglandin A1 => prostaglandin E1 | cytosol | 4.2.1.- | RPP14 or SCARF2 | 234423 Closed in the default model.
MAR01394 | prostaglandin E1 => prostaglandin H1 | cytosol | 5.3.99.3 | PTGES3 or PTGES2 or PTGES | 9732298, 9115911 Closed in the default model.
MAR01398 | GSH + prostaglandin A1 <=> S-(PGA1)-glutathione | cytosol | 2.5.1.18 | MGST1 or GSTO2 or GSTP1 or MGST2 or GSTT2 or GSTZ1 or GSTT2B or GSTM1 or GSTM5 or GSTM3 or MGST3 or PTGES or GSTO1 or HPGDS or GSTM4 or GSTA4 or GSTA3 or GSTA5 or GSTK1 or GSTM2 or GSTA1 or GSTA2 | 9755286
MAR01401 | prostaglandin A1 => prostaglandin C1 | cytosol | 5.3.3.9 | - | 234423 Closed in the default model.
MAR01402 | prostaglandin B1 => prostaglandin C1 | cytosol | 5.3.3.9 | - | 234423 Closed in the default model.

Genes: PTGS2, PTGS1, PTGIS, PTGES3, PTGES2, PTGES, TBXAS1, RPP14, SCARF2, AKR1C3, DHRS4, CBR1, CBR3, PTGDS, HPGDS, HPGD, FAAH, MGST1, GSTO2, GSTP1, MGST2, GSTT2, GSTZ1, GSTT2B, GSTM1, GSTM5, GSTM3, MGST3, GSTO1, GSTM4, GSTA4, GSTA3, GSTA5, GSTK1, GSTM2, GSTA1, GSTA2, ALOX15, ALOX15B

Subsystem: Prostaglandin biosynthesis